One subsystem of Pseudomonas putida GB-1 SEED model (ModelSEED/ProjectNotebooks), a genome-scale metabolic model of Pseudomonas putida: 5 reactions and 7 genes.

1. 4-imidazolone-5-propanoate amidohydrolase, EC 3.5.2.7
   H2O + 4-Imidazolone-5-propanoate -> N-Formimino-L-glutamate  (cytosol)
   Genes: peg.5048

2. N-Formimino-L-glutamate iminohydrolase, EC 3.5.3.13
   H2O + N-Formimino-L-glutamate <-> NH3 + N-Formyl-L-glutamate  (cytosol)
   Genes: peg.5054

3. N-Formyl-L-glutamate amidohydrolase, EC 3.5.1.68
   H2O + N-Formyl-L-glutamate <-> L-Glutamate + Formate  (cytosol)
   Genes: peg.5047

4. 4,5-Dihydro-4-oxo-5-imidazolepropanoate hydro-lyase, EC 4.2.1.49
   4-Imidazolone-5-propanoate <-> H2O + Urocanate  (cytosol)
   Genes: peg.5051

5. L-Histidine ammonia-lyase, EC 4.3.1.3
   L-Histidine -> NH3 + Urocanate  (cytosol)
   Genes: (peg.2590 and peg.2591) or (peg.5050)

Genes: peg.5047, peg.5054, peg.5048, peg.5051, peg.2590, peg.2591, peg.5050

Subsystem: Histidine Degradation